Membrane Lipid Metabolism in Thermotoga maritima MSB8
Subsystem of Thermotoga_maritima_MSB8_GCF_000008545.1 (wupeng1998/PEAR), a genome-scale metabolic model of Thermotoga maritima MSB8. It holds 11 reactions and 8 genes.
The model file names no subsystems; reactions are grouped by the subsystem or pathway that their identifiers have in BiGG, VMH, KEGG or MetaCyc, so a group may be only a fragment of its pathway.

reaction | equation | compartment | EC | gene rule | PMID
Acyl-CoA dehydrogenase (butanoyl-CoA) | Crotonoyl-CoA + FADH2 ⇌ Butanoyl-CoA + FAD | cytosol | - | WP_004081902.1 and WP_004081904.1 | -
Acetyl-CoA carboxylase | Acetyl-CoA + ATP + Bicarbonate → ADP + H+ + Malonyl CoA + Phosphate | cytosol | 2.1.3.15, 6.3.4.14, 6.4.1.2 | WP_004081018.1 and WP_004081020.1 | -
Malonyl-CoA-ACP transacylase | Acyl carrier protein + Malonyl CoA ⇌ CoA + Malonyl-[acyl-carrier protein] | cytosol | 2.3.1.-, 2.3.1.0, 2.3.1.39, 2.3.1.85, 2.3.1.86 | WP_004080868.1 and WP_004081111.1 | -
Malonyl-ACP decarboxylase | H+ + Malonyl-[acyl-carrier protein] → Acetyl-ACP + CO2 | cytosol | 2.3.1.41, 4.1.1.87 | WP_004080861.1 | -
Acetyl-CoA ACP transacylase | Acyl carrier protein + Acetyl-CoA ⇌ Acetyl-ACP + CoA | cytosol | 2.3.1.-, 2.3.1.179, 2.3.1.180, 2.3.1.38, 2.3.1.41, 2.3.1.85, 2.3.1.86 | WP_004080861.1 or WP_004081111.1 | -
Beta-ketoacyl-ACP synthase | Acetyl-ACP + H+ + Malonyl-[acyl-carrier protein] → Acyl carrier protein + Acetoacetyl-ACP + CO2 | cytosol | 2.3.1.-, 2.3.1.179, 2.3.1.180, 2.3.1.41, 2.3.1.85, 2.3.1.86 | WP_004080861.1 | -
Fatty acid biosynthesis (n-C16:0) | Acetoacetyl-ACP + 20 H+ + 6 Malonyl-[acyl-carrier protein] + 14 NADPH → 6 Acyl carrier protein + 6 CO2 + 7 H2O + 14 NADP+ + Palmitoyl-ACP (n-C16:0ACP) | cytosol | - | WP_004080862.1 or WP_004080861.1 | -
Fatty acid biosynthesis (n-C14:0) | Acetoacetyl-ACP + 17 H+ + 5 Malonyl-[acyl-carrier protein] + 12 NADPH → 5 Acyl carrier protein + 5 CO2 + 6 H2O + Myristoyl-ACP (n-C14:0ACP) + 12 NADP+ | cytosol | - | WP_004080862.1 or WP_004080861.1 | -
Fatty acid biosynthesis (n-C18:1) | Acetoacetyl-ACP + 22 H+ + 7 Malonyl-[acyl-carrier protein] + 15 NADPH → 7 Acyl carrier protein + 7 CO2 + 8 H2O + 15 NADP+ + Cis-octadec-11-enoyl-[acyl-carrier protein] (n-C18:1) | cytosol | - | WP_004080862.1 or WP_004080861.1 | -
3-hydroxy-myristoyl-ACP synthesis | Dodecanoyl-ACP (n-C12:0ACP) + 2 H+ + Malonyl-[acyl-carrier protein] + NADPH → (R)-3-Hydroxytetradecanoyl-[acyl-carrier protein] + Acyl carrier protein + CO2 + NADP+ | cytosol | - | WP_004080861.1 | -
Beta-ketoacyl-ACP synthase (2) | Acetyl-CoA + H+ + Malonyl-[acyl-carrier protein] → Acetoacetyl-ACP + CO2 + CoA | cytosol | 2.3.1.180 | WP_004080861.1 | -

Genes: WP_004080861.1, WP_004081111.1, WP_004080862.1, WP_004081902.1, WP_004081904.1, WP_004081018.1, WP_004081020.1, WP_004080868.1